One subsystem of gapfilled_cpd00087_c0 (C-CoMP-STC/GEM-mit1002), a genome-scale metabolic model of an organism or community that the file does not name: 3 reactions and 1 gene.
The model file names no subsystems; reactions are grouped by the subsystem or pathway that their identifiers have in BiGG, VMH, KEGG or MetaCyc, so a group may be only a fragment of its pathway.

1. 1D-myo-Inositol 1-phosphate phosphohydrolase, EC 3.1.3.25
   H2O + Inositol 1-phosphate → Phosphate + L-Inositol  (cytosol)
   Genes: 2709

2. 1D-myo-Inositol 4-phosphate phosphohydrolase, EC 3.1.3.25
   H2O + Inositol 4-phosphate → Phosphate + L-Inositol  (cytosol)
   Genes: 2709

3. 3D-(3,5/4)-Trihydroxycyclohexane-1,2-dione acylhydrolase (decyclizing), EC 3.7.1.-, 3.7.1.22
   H+ + 5-Deoxy glucuronic acid → H2O + DKDI  (cytosol)

Subsystem: Inositol phosphate metabolism